Biosynthesis of secondary metabolites - Granulicella sp. WH15 (part 2 of 2)
KEGG pathway grw01110
Organism: Granulicella sp. WH15 (Prokaryotes > Bacteria > Acidobacteriota > Granulicella)
Derived from the reference map by orthology, which does not show that the pathway is active here.

Further reactions:
* Malonyl-CoA <=> Dodecanoyl-[acyl-carrier protein]. Malonyl-CoA + Acetyl-CoA <=> Dodecanoyl-[acyl-carrier protein] (R11671). Catalysed by 3-oxoacyl-[acyl-carrier protein] reductase: FTO74_01345, FTO74_02910, FTO74_07555, fabG (FTO74_17955), FTO74_18520, FTO74_18610; enoyl-[acyl-carrier protein] reductase I: FTO74_15095; [acyl-carrier-protein] S-malonyltransferase: fabD.
* Pyruvate <=> Phosphoenolpyruvate. ATP + Pyruvate <=> ADP + Phosphoenolpyruvate (R00200, EC 2.7.1.40). Catalysed by pyruvate kinase: pyk (FTO74_15605).
* Pyruvate <=> Acetyl-CoA. Pyruvate + CoA + NAD+ <=> Acetyl-CoA + CO2 + NADH + H+ (R00209, EC 1.2.1.104). Catalysed by pyruvate dehydrogenase E1 component: aceE (FTO74_06840); dihydrolipoyl dehydrogenase: lpdA; pyruvate dehydrogenase E2 component (dihydrolipoyllysine-residue acetyltransferase): FTO74_00065.
* Oxaloacetate <=> Phosphoenolpyruvate. GTP + Oxaloacetate <=> GDP + Phosphoenolpyruvate + CO2 (R00431, EC 4.1.1.32). Catalysed by phosphoenolpyruvate carboxykinase (GTP): FTO74_15560.
* Oxaloacetate <=> Phosphoenolpyruvate. ITP + Oxaloacetate <=> IDP + Phosphoenolpyruvate + CO2 (R00726, EC 4.1.1.32). Catalysed by phosphoenolpyruvate carboxykinase (GTP): FTO74_15560.
* 4-Coumarate <=> 4-Hydroxystyrene. 4-Coumarate <=> 4-Hydroxystyrene + CO2 (R02952, EC 4.1.1.102). Catalysed by flavin prenyltransferase: FTO74_12380.
* Sinapyl alcohol <=> Syringyl lignin (R03919, EC 1.11.1.21). Catalysed by catalase-peroxidase: katG (FTO74_07505).
* 3,4-Dihydroxy-L-phenylalanine <=> Dopamine. 3,4-Dihydroxy-L-phenylalanine <=> Dopamine + CO2 (R02080, EC 4.1.1.28). Catalysed by aromatic-L-amino-acid/L-tryptophan decarboxylase: FTO74_08135.
* Dopamine <=> 3,4-Dihydroxyphenylacetaldehyde. Dopamine + H2O + Oxygen <=> 3,4-Dihydroxyphenylacetaldehyde + Ammonia + Hydrogen peroxide (R04300, EC 1.4.3.4). Catalysed by monoamine oxidase: FTO74_13995.
* L-Tyrosine <=> 3-(4-Hydroxyphenyl)pyruvate. L-Tyrosine + 2-Oxoglutarate <=> 3-(4-Hydroxyphenyl)pyruvate + L-Glutamate (R00734, EC 2.6.1.9). Catalysed by histidinol-phosphate aminotransferase: hisC.
* L-Tyrosine <=> Tyramine. L-Tyrosine <=> Tyramine + CO2 (R00736, EC 4.1.1.28). Catalysed by aromatic-L-amino-acid/L-tryptophan decarboxylase: FTO74_08135.
* Coniferyl alcohol <=> Guaiacyl lignin (R02596, EC 1.11.1.21). Catalysed by catalase-peroxidase: katG.
* 4-Coumaryl alcohol <=> p-Hydroxyphenyl lignin (R04007, EC 1.11.1.21). Catalysed by catalase-peroxidase: katG.
* Dimethylallyl diphosphate <=> tRNA containing 6-isopentenyladenosine. Dimethylallyl diphosphate + tRNA adenine <=> Diphosphate + tRNA containing 6-isopentenyladenosine (R01122, EC 2.5.1.75). Catalysed by tRNA dimethylallyltransferase: miaA (FTO74_00670).
* Dimethylallyl diphosphate <=> 1-Hydroxy-2-methyl-2-butenyl 4-diphosphate. Dimethylallyl diphosphate + 2 Oxidized ferredoxin + H2O <=> 1-Hydroxy-2-methyl-2-butenyl 4-diphosphate + 2 Reduced ferredoxin + 2 H+ (R08210, EC 1.17.7.4). Catalysed by 4-hydroxy-3-methylbut-2-en-1-yl diphosphate reductase: FTO74_09375.
* Chorismate <=> 3-[(1-Carboxyvinyl)oxy]benzoate. Chorismate <=> 3-[(1-Carboxyvinyl)oxy]benzoate + H2O (R10666, EC 4.2.1.151). Catalysed by chorismate dehydratase: FTO74_02225.
* 3-[(1-Carboxyvinyl)oxy]benzoate <=> 6-Amino-6-deoxyfutalosine. S-Adenosyl-L-methionine + 3-[(1-Carboxyvinyl)oxy]benzoate + H2O <=> 6-Amino-6-deoxyfutalosine + L-Methionine + HCO3- (R10667, EC 2.5.1.120). Catalysed by aminodeoxyfutalosine synthase: mqnE (FTO74_05150).
* Dehypoxanthine futalosine <=> Cyclic dehypoxanthine futalosine. Dehypoxanthine futalosine + S-Adenosyl-L-methionine <=> Cyclic dehypoxanthine futalosine + 5'-Deoxyadenosine + L-Methionine (R08588, EC 1.21.98.1). Catalysed by cyclic dehypoxanthinyl futalosine synthase: FTO74_03185, FTO74_05260.
* Cyclic dehypoxanthine futalosine <=> 1,4-Dihydroxy-6-naphthoate. Cyclic dehypoxanthine futalosine <=> 1,4-Dihydroxy-6-naphthoate + Glycerone (R08589, EC 4.1.99.29). Catalysed by 5,8-dihydroxy-2-naphthoate synthase: FTO74_12180.
* Menaquinone <=> Menaquinol. Menaquinone + H+ + NADH <=> Menaquinol + NAD+ (R02964, EC 1.6.5.2). Catalysed by NAD(P)H dehydrogenase (quinone): FTO74_03795.
* 6-Amino-6-deoxyfutalosine <=> Futalosine. 6-Amino-6-deoxyfutalosine + H2O <=> Futalosine + Ammonia (R10695, EC 3.5.4.40). Catalysed by aminodeoxyfutalosine deaminase: add (FTO74_04525).
* Phylloquinol <=> Phylloquinone. Phylloquinone + NADH + H+ <=> Phylloquinol + NAD+ (R03816, EC 1.6.5.2). Catalysed by NAD(P)H dehydrogenase (quinone): FTO74_03795.
* (S)-2-Acetolactate <=> (R)-Acetoin. (S)-2-Acetolactate <=> (R)-Acetoin + CO2 (R02948, EC 4.1.1.5). Catalysed by acetolactate decarboxylase: budA (FTO74_09590), budA (FTO74_10605).
* L-Valine <=> 3-Methyl-2-oxobutanoic acid. L-Valine + Pyruvate <=> 3-Methyl-2-oxobutanoic acid + L-Alanine (R01215, EC 2.6.1.66). Catalysed by alanine-synthesizing transaminase: FTO74_09250.
* 2-Oxoglutarate <=> Succinyl-CoA. 2-Oxoglutarate + CoA + NAD+ <=> Succinyl-CoA + CO2 + NADH + H+ (R08549, EC 1.2.1.105). Catalysed by 2-oxoglutarate dehydrogenase E1 component: FTO74_15575; dihydrolipoyl dehydrogenase: lpdA.
* L-Glutamate <=> N-Acetyl-L-glutamate. Acetyl-CoA + L-Glutamate <=> CoA + N-Acetyl-L-glutamate (R00259, EC 2.3.1.1). Catalysed by amino-acid N-acetyltransferase: FTO74_06935; glutamate N-acetyltransferase / amino-acid N-acetyltransferase: argJ (FTO74_06860).
* N-Acetyl-L-glutamate <=> N-Acetyl-L-glutamate 5-phosphate. ATP + N-Acetyl-L-glutamate <=> ADP + N-Acetyl-L-glutamate 5-phosphate (R02649, EC 2.7.2.8). Catalysed by acetylglutamate kinase: argB (FTO74_06960).
* Uroporphyrinogen I <=> Coproporphyrinogen I. Uroporphyrinogen I <=> Coproporphyrinogen I + 4 CO2 (R04972, EC 4.1.1.37). Catalysed by uroporphyrinogen decarboxylase: hemE.
* Coproporphyrinogen III <=> Coproporphyrin III. Coproporphyrinogen III + 3 Oxygen <=> Coproporphyrin III + 3 Hydrogen peroxide (R04178, EC 1.3.3.15). Catalysed by protoporphyrinogen/coproporphyrinogen III oxidase: hemG.
* Protoporphyrin <=> Magnesium protoporphyrin. ATP + Protoporphyrin + Magnesium cation + H2O <=> ADP + Orthophosphate + Magnesium protoporphyrin + 2 H+ (R03877, EC 6.6.1.1). Catalysed by magnesium chelatase subunit I: FTO74_10385.
* Heme <=> Heme O. Heme + H2O + trans,trans-Farnesyl diphosphate <=> Heme O + Diphosphate (R07411, EC 2.5.1.141). Catalysed by heme o synthase: cyoE (FTO74_14140).
* Heme O <=> Heme A. Heme O + H2O + 2 Acceptor <=> Heme A + 2 Reduced acceptor (R07412, EC 1.17.99.9). Catalysed by heme a synthase: FTO74_10265.
* 3-Phospho-D-glycerate <=> 3-Phospho-D-glyceroyl phosphate. ATP + 3-Phospho-D-glycerate <=> ADP + 3-Phospho-D-glyceroyl phosphate (R01512, EC 2.7.2.3). Catalysed by phosphoglycerate kinase: FTO74_16610.
* 3-Phospho-D-glycerate <=> 3-Phosphonooxypyruvate. 3-Phospho-D-glycerate + NAD+ <=> 3-Phosphonooxypyruvate + NADH + H+ (R01513, EC 1.1.1.95). Catalysed by D-3-phosphoglycerate dehydrogenase / 2-oxoglutarate reductase: FTO74_15680.
* L-Serine <=> Pyruvate. L-Serine <=> Pyruvate + Ammonia (R00220, EC 4.3.1.17, 4.3.1.19). Catalysed by L-serine dehydratase: FTO74_17115; threonine dehydratase: FTO74_02915, FTO74_12895.
* O-Phospho-L-serine <=> 3-Phosphonooxypyruvate. O-Phospho-L-serine + 2-Oxoglutarate <=> 3-Phosphonooxypyruvate + L-Glutamate (R04173, EC 2.6.1.52). Catalysed by phosphoserine aminotransferase: FTO74_03775.
* L-Cystathionine <=> L-Cysteine. L-Cystathionine + H2O <=> L-Cysteine + Ammonia + 2-Oxobutanoate (R01001, EC 4.4.1.1). Catalysed by cystathionine gamma-lyase: FTO74_03890.
* L-Cystathionine <=> L-Homocysteine. L-Cystathionine + H2O <=> L-Homocysteine + Ammonia + Pyruvate (R01286, EC 4.4.1.13). Catalysed by cysteine-S-conjugate beta-lyase: FTO74_03895.
* L-Homocysteine <=> L-Methionine. 5-Methyltetrahydrofolate + L-Homocysteine <=> Tetrahydrofolate + L-Methionine (R00946, EC 2.1.1.13). Catalysed by 5-methyltetrahydrofolate--homocysteine methyltransferase: FTO74_04430, metH (FTO74_04435); methionine synthase / methylenetetrahydrofolate reductase (NADH): FTO74_13325.
* 2-(2'-Methylthio)ethylmalic acid <=> 3-(2'-Methylthio)ethylmalic acid (R08620, EC 4.2.1.170). Catalysed by 3-isopropylmalate/(R)-2-methylmalate dehydratase large subunit: leuC.
* 2-Oxo-5-methylthiopentanoic acid <=> Homomethionine. 2-Oxo-5-methylthiopentanoic acid + L-Amino acid <=> Homomethionine + 2-Oxo acid (R08622, EC 2.6.1.-). Catalysed by branched-chain amino acid aminotransferase: FTO74_01695.
* L-Homocysteine <=> L-Methionine. 5-Methyltetrahydropteroyltri-L-glutamate + L-Homocysteine <=> Tetrahydropteroyltri-L-glutamate + L-Methionine (R04405, EC 2.1.1.14). Catalysed by 5-methyltetrahydropteroyltriglutamate--homocysteine methyltransferase: metE (FTO74_03580).
* D-Glycerate <=> 2-Phospho-D-glycerate. D-Glycerate + ATP <=> 2-Phospho-D-glycerate + ADP (R08572, EC 2.7.1.165). Catalysed by glycerate 2-kinase: FTO74_01835.
* 2-Phospho-D-glycerate <=> Phosphoenolpyruvate. 2-Phospho-D-glycerate <=> Phosphoenolpyruvate + H2O (R00658, EC 4.2.1.11). Catalysed by enolase 1/2/3: eno (FTO74_08890).
* 2-Phospho-D-glycerate <=> 3-Phospho-D-glycerate (R01518, EC 5.4.2.12). Catalysed by 2,3-bisphosphoglycerate-independent phosphoglycerate mutase: FTO74_08895.
* Ammonia <=> L-Glutamine. L-Glutamine + H2O <=> L-Glutamate + Ammonia (R00256, EC 3.5.1.2, 6.3.5.5). Catalysed by carbamoyl-phosphate synthase large subunit: carB; carbamoyl-phosphate synthase small subunit: carA; phosphoribosylformylglycinamidine synthase subunit PurQ / glutaminase: purQ (FTO74_10910).
* L-Proline <=> (S)-1-Pyrroline-5-carboxylate. L-Proline + NAD+ <=> (S)-1-Pyrroline-5-carboxylate + NADH + H+ (R01248, EC 1.5.1.2). Catalysed by pyrroline-5-carboxylate reductase: proC (FTO74_10260).
* L-Proline <=> (S)-1-Pyrroline-5-carboxylate. L-Proline + NADP+ <=> (S)-1-Pyrroline-5-carboxylate + NADPH + H+ (R01251, EC 1.5.1.2). Catalysed by pyrroline-5-carboxylate reductase: proC.
* L-Proline <=> (S)-1-Pyrroline-5-carboxylate. L-Proline + Quinone <=> (S)-1-Pyrroline-5-carboxylate + Hydroquinone (R01253, EC 1.5.5.2). Catalysed by proline dehydrogenase: FTO74_08460.
* ATP + Glycerol <=> ADP + sn-Glycerol 3-phosphate (R00847, EC 2.7.1.30). Catalysed by glycerol kinase: glpK (FTO74_06290), glpK (FTO74_14915).
* Links D-Glyceraldehyde and D-Glycerate. D-Glyceraldehyde + NAD+ + H2O <=> D-Glycerate + NADH + H+ (R01752, EC 1.2.1.3). Catalysed by aldehyde dehydrogenase (NAD+): FTO74_09940.
* CDP-diacylglycerol <=> Phosphatidylserine. CDP-diacylglycerol + L-Serine <=> CMP + Phosphatidylserine (R01800, EC 2.7.8.8). Catalysed by CDP-diacylglycerol---serine O-phosphatidyltransferase: pssA (FTO74_10865).
* Phosphatidylserine <=> Phosphatidylethanolamine. Phosphatidylserine <=> Phosphatidylethanolamine + CO2 (R02055, EC 4.1.1.65). Catalysed by phosphatidylserine decarboxylase: FTO74_10870.
* Phosphatidate <=> CDP-diacylglycerol. CTP + Phosphatidate <=> Diphosphate + CDP-diacylglycerol (R01799, EC 2.7.7.41). Catalysed by phosphatidate cytidylyltransferase: FTO74_14200.
* Phosphatidate <=> 1-Acyl-sn-glycerol 3-phosphate. Phosphatidate + CoA <=> 1-Acyl-sn-glycerol 3-phosphate + Acyl-CoA (R02241, EC 2.3.1.51). Catalysed by 1-acyl-sn-glycerol-3-phosphate acyltransferase: FTO74_01490, FTO74_19180.
* Phosphatidylcholine <=> 1,2-Diacyl-sn-glycerol. Phosphatidylcholine + H2O <=> 1,2-Diacyl-sn-glycerol + Choline phosphate (R01312, EC 3.1.4.3). Catalysed by phospholipase C: FTO74_05535, FTO74_11630, FTO74_15035, FTO74_18420, FTO74_18485.
* Phosphatidylethanolamine <=> 1,2-Diacyl-sn-glycerol. Phosphatidylethanolamine + H2O <=> 1,2-Diacyl-sn-glycerol + Ethanolamine phosphate (R02052, EC 3.1.4.3). Catalysed by phospholipase C: FTO74_05535, FTO74_11630, FTO74_15035, FTO74_18420, FTO74_18485.
* ADP <=> ATP. ATP + NDP <=> ADP + Nucleoside triphosphate (R00331, EC 2.7.4.6). Catalysed by nucleoside-diphosphate kinase: FTO74_17440.
* L-Ornithine <=> L-Glutamate 5-semialdehyde. L-Ornithine + 2-Oxoglutarate <=> L-Glutamate 5-semialdehyde + L-Glutamate (R00667, EC 2.6.1.13). Catalysed by ornithine--oxo-acid transaminase: rocD (FTO74_18310).
* N-Acetyl-L-glutamate 5-semialdehyde <=> N-Acetyl-L-glutamate 5-phosphate. N-Acetyl-L-glutamate 5-semialdehyde + Orthophosphate + NADP+ <=> N-Acetyl-L-glutamate 5-phosphate + NADPH + H+ (R03443, EC 1.2.1.38). Catalysed by N-acetyl-gamma-glutamyl-phosphate reductase: argC (FTO74_06965).
* S-Adenosylmethioninamine + Putrescine <=> Spermidine. S-Adenosylmethioninamine + Putrescine <=> 5'-Methylthioadenosine + Spermidine (R01920, EC 2.5.1.16). Catalysed by spermidine synthase: FTO74_03900, FTO74_18545.
* sn-Glycerol 3-phosphate <=> Glycerone phosphate. sn-Glycerol 3-phosphate + NAD+ <=> Glycerone phosphate + NADH + H+ (R00842, EC 1.1.1.94). Catalysed by glycerol-3-phosphate dehydrogenase (NAD(P)+): FTO74_02130.
* sn-Glycerol 3-phosphate <=> Glycerone phosphate. sn-Glycerol 3-phosphate + NADP+ <=> Glycerone phosphate + NADPH + H+ (R00844, EC 1.1.1.94). Catalysed by glycerol-3-phosphate dehydrogenase (NAD(P)+): FTO74_02130.
* sn-Glycerol 3-phosphate <=> Glycerone phosphate. sn-Glycerol 3-phosphate + FAD <=> Glycerone phosphate + FADH2 (R00848, EC 1.1.5.3). Catalysed by glycerol-3-phosphate dehydrogenase: FTO74_14920.
* sn-Glycerol 3-phosphate <=> 1-Acyl-sn-glycerol 3-phosphate. Acyl phosphate + sn-Glycerol 3-phosphate <=> 1-Acyl-sn-glycerol 3-phosphate + Orthophosphate (R12241, EC 2.3.1.275). Catalysed by acyl phosphate:glycerol-3-phosphate acyltransferase: plsY (FTO74_02135).
* D-Ribulose 5-phosphate <=> D-Xylulose 5-phosphate (R01529, EC 5.1.3.1). Catalysed by ribulose-phosphate 3-epimerase: FTO74_17075.
* 2-Polyprenyl-6-methoxy-1,4-benzoquinone <=> 2-Polyprenyl-3-methyl-6-methoxy-1,4-benzoquinone. 2-Polyprenyl-6-methoxy-1,4-benzoquinone + S-Adenosyl-L-methionine <=> 2-Polyprenyl-3-methyl-6-methoxy-1,4-benzoquinone + S-Adenosyl-L-homocysteine (R08774). Catalysed by demethylmenaquinone methyltransferase / 2-methoxy-6-polyprenyl-1,4-benzoquinol methylase: FTO74_17060.
* D-Glyceraldehyde 3-phosphate <=> Glycerone phosphate (R01015, EC 5.3.1.1). Catalysed by triosephosphate isomerase (TIM): FTO74_16615.
* D-Glyceraldehyde 3-phosphate <=> 3-Phospho-D-glyceroyl phosphate. D-Glyceraldehyde 3-phosphate + Orthophosphate + NAD+ <=> 3-Phospho-D-glyceroyl phosphate + NADH + H+ (R01061, EC 1.2.1.12). Catalysed by glyceraldehyde 3-phosphate dehydrogenase (phosphorylating): gap (FTO74_16595).
* D-Glyceraldehyde 3-phosphate + D-Fructose 6-phosphate <=> D-Erythrose 4-phosphate + D-Xylulose 5-phosphate. D-Fructose 6-phosphate + D-Glyceraldehyde 3-phosphate <=> D-Erythrose 4-phosphate + D-Xylulose 5-phosphate (R01067, EC 2.2.1.1). Catalysed by transketolase: FTO74_06295, FTO74_06300, FTO74_13190, tkt (FTO74_18225).
* D-Glyceraldehyde 3-phosphate + Sedoheptulose 7-phosphate <=> D-Xylulose 5-phosphate + D-Ribose 5-phosphate. Sedoheptulose 7-phosphate + D-Glyceraldehyde 3-phosphate <=> D-Ribose 5-phosphate + D-Xylulose 5-phosphate (R01641, EC 2.2.1.1). Catalysed by transketolase: FTO74_06295, FTO74_06300, FTO74_13190, tkt.
* D-Ribose 5-phosphate <=> 5-Phospho-alpha-D-ribose 1-diphosphate. ATP + D-Ribose 5-phosphate <=> AMP + 5-Phospho-alpha-D-ribose 1-diphosphate (R01049, EC 2.7.6.1). Catalysed by ribose-phosphate pyrophosphokinase: FTO74_04290.
* D-Ribose 5-phosphate <=> D-Ribulose 5-phosphate (R01056, EC 5.3.1.6). Catalysed by ribose 5-phosphate isomerase A: rpiA (FTO74_16140); ribose 5-phosphate isomerase B: rpiB (FTO74_18220).
* D-Glyceraldehyde 3-phosphate + Sedoheptulose 7-phosphate <=> D-Erythrose 4-phosphate + D-Fructose 6-phosphate. Sedoheptulose 7-phosphate + D-Glyceraldehyde 3-phosphate <=> D-Erythrose 4-phosphate + D-Fructose 6-phosphate (R08575, EC 2.2.1.2). Catalysed by transaldolase: FTO74_00450, tal (FTO74_09695).
* D-Fructose 6-phosphate <=> D-Fructose 1,6-bisphosphate. D-Fructose 1,6-bisphosphate + H2O <=> D-Fructose 6-phosphate + Orthophosphate (R00762, EC 3.1.3.11). Catalysed by fructose-1,6-bisphosphatase I: FTO74_15360.
* L-2-Aminoadipate <=> 2-Oxoadipate. L-2-Aminoadipate + 2-Oxoglutarate <=> 2-Oxoadipate + L-Glutamate (R01939, EC 2.6.1.39). Catalysed by 2-aminoadipate transaminase: FTO74_16585.
* 2-Oxoadipate <=> Glutaryl-CoA. 2-Oxoadipate + CoA + NAD+ <=> Glutaryl-CoA + CO2 + NADH + H+ (R01933, EC 1.2.1.-). Catalysed by dihydrolipoyl dehydrogenase: lpdA.
* Indole <=> L-Tryptophan. L-Serine + Indole <=> L-Tryptophan + H2O (R00674, EC 4.2.1.20). Catalysed by tryptophan synthase alpha chain: FTO74_00820; tryptophan synthase beta chain: trpB.
* L-Arginine <=> Agmatine. L-Arginine <=> Agmatine + CO2 (R00566, EC 4.1.1.19). Catalysed by arginine decarboxylase: FTO74_18100.
* Agmatine <=> N-Carbamoylputrescine. Agmatine + H2O <=> N-Carbamoylputrescine + Ammonia (R01416, EC 3.5.3.12). Catalysed by agmatine deiminase: FTO74_12325.
* Propanoyl-CoA <=> (S)-Methylmalonyl-CoA. ATP + Propanoyl-CoA + HCO3- <=> ADP + Orthophosphate + (S)-Methylmalonyl-CoA (R01859, EC 6.4.1.3). Catalysed by propionyl-CoA carboxylase beta subunit: FTO74_03115.
* Prephenate <=> 3-(4-Hydroxyphenyl)pyruvate. Prephenate + NAD+ <=> 3-(4-Hydroxyphenyl)pyruvate + CO2 + NADH + H+ (R01728, EC 1.3.1.12). Catalysed by prephenate dehydrogenase: FTO74_00835.
* Isocitrate <=> 2-Oxoglutarate. Isocitrate + NAD+ <=> 2-Oxoglutarate + CO2 + NADH + H+ (R00709, EC 1.1.1.41). Catalysed by isocitrate dehydrogenase (NAD+): FTO74_03380.
* (S)-Malate <=> Fumarate. (S)-Malate <=> Fumarate + H2O (R01082, EC 4.2.1.2). Catalysed by fumarate hydratase, class I: FTO74_03200; fumarate hydratase, class II: fumC (FTO74_09570).
* D-Glucose 1-phosphate <=> alpha-D-Glucose 6-phosphate (R00959, EC 5.4.2.2). Catalysed by phosphoglucomutase: FTO74_15550.
* alpha-D-Glucose 6-phosphate <=> beta-D-Glucose 6-phosphate (R02739, EC 5.1.3.15, 5.3.1.9). Catalysed by glucose-6-phosphate 1-epimerase: FTO74_18855; glucose-6-phosphate isomerase: FTO74_12185.
* beta-D-Glucose 6-phosphate <=> D-Glucono-1,5-lactone 6-phosphate. beta-D-Glucose 6-phosphate + NADP+ <=> D-Glucono-1,5-lactone 6-phosphate + NADPH + H+ (R02736, EC 1.1.1.363, 1.1.1.49). Catalysed by glucose-6-phosphate 1-dehydrogenase: zwf (FTO74_01595), zwf (FTO74_18200).
* D-Glucono-1,5-lactone 6-phosphate <=> 6-Phospho-D-gluconate. D-Glucono-1,5-lactone 6-phosphate + H2O <=> 6-Phospho-D-gluconate (R02035, EC 3.1.1.31). Catalysed by 6-phosphogluconolactonase: pgl (FTO74_18195); 6-phosphogluconolactonase: FTO74_07485, FTO74_07495, FTO74_11730, FTO74_18080.
* 6-Phospho-D-gluconate <=> D-Ribulose 5-phosphate. 6-Phospho-D-gluconate + NADP+ <=> D-Ribulose 5-phosphate + CO2 + NADPH + H+ (R01528, EC 1.1.1.44). Catalysed by 6-phosphogluconate dehydrogenase: gnd (FTO74_01500), gnd (FTO74_18205).
* 6-Phospho-D-gluconate <=> D-Ribulose 5-phosphate. 6-Phospho-D-gluconate + NAD+ <=> D-Ribulose 5-phosphate + CO2 + NADH + H+ (R10221, EC 1.1.1.343). Catalysed by 6-phosphogluconate dehydrogenase: gnd.
* beta-D-Glucose 6-phosphate <=> D-Glucono-1,5-lactone 6-phosphate. beta-D-Glucose 6-phosphate + NAD+ <=> D-Glucono-1,5-lactone 6-phosphate + NADH + H+ (R10907, EC 1.1.1.363). Catalysed by glucose-6-phosphate 1-dehydrogenase: zwf.
* alpha-D-Glucose 6-phosphate <=> beta-D-Fructose 6-phosphate (R02740, EC 5.3.1.9). Catalysed by glucose-6-phosphate isomerase: FTO74_12185.
* alpha-D-Glucose 6-phosphate <=> D-Fructose 6-phosphate (R13199, EC 5.3.1.9). Catalysed by glucose-6-phosphate isomerase: FTO74_12185.
* D-Glucose 1-phosphate <=> D-Glucose 6-phosphate (R08639, EC 5.4.2.2). Catalysed by phosphoglucomutase: FTO74_15550.
* D-Glucose 6-phosphate <=> D-Glucose. ATP + D-Glucose <=> ADP + D-Glucose 6-phosphate (R00299, EC 2.7.1.2). Catalysed by glucokinase: FTO74_03100, glk (FTO74_18190).
* D-Glucono-1,5-lactone <=> D-Gluconic acid. D-Glucono-1,5-lactone + H2O <=> D-Gluconic acid (R01519, EC 3.1.1.17). Catalysed by gluconolactonase: FTO74_07610, FTO74_09070, FTO74_13180, FTO74_13945, FTO74_15320.
* D-Gluconic acid <=> 6-Phospho-D-gluconate. ATP + D-Gluconic acid <=> ADP + 6-Phospho-D-gluconate (R01737, EC 2.7.1.12). Catalysed by gluconokinase: FTO74_11130.
* D-Glucose <=> D-Glucono-1,5-lactone. D-Glucose + Ubiquinone <=> D-Glucono-1,5-lactone + Ubiquinol (R06620, EC 1.1.5.2). Catalysed by quinoprotein glucose dehydrogenase: FTO74_03640, FTO74_05510, FTO74_06325, FTO74_13155.
* D-Glucose 6-phosphate <=> D-Fructose 6-phosphate (R00771, EC 5.3.1.9). Catalysed by glucose-6-phosphate isomerase: FTO74_12185.
* D-Glucose 6-phosphate <=> 1D-myo-Inositol 3-phosphate (R07324, EC 5.5.1.4). Catalysed by myo-inositol-1-phosphate synthase: FTO74_08810.
* 1D-myo-Inositol 3-phosphate <=> myo-Inositol. 1D-myo-Inositol 3-phosphate + H2O <=> myo-Inositol + Orthophosphate (R01187, EC 3.1.3.25). Catalysed by myo-inositol-1(or 4)-monophosphatase: FTO74_14025.
* Starch <=> D-Glucose 1-phosphate. Starch + Orthophosphate <=> Amylose + D-Glucose 1-phosphate (R02111, EC 2.4.1.1). Catalysed by glycogen phosphorylase: glgP (FTO74_02845); 4-alpha-glucanotransferase: malQ (FTO74_06750).
* Starch <=> Maltose + Dextrin. Starch <=> Dextrin + Maltose (R02112, EC 3.2.1.1). Catalysed by alpha-amylase: FTO74_04920; maltose alpha-D-glucosyltransferase / alpha-amylase: treS (FTO74_13600).
* Maltodextrin <=> Maltose. Maltodextrin + H2O <=> Maltose (R11262, EC 3.2.1.1). Catalysed by alpha-amylase: FTO74_04920; maltose alpha-D-glucosyltransferase / alpha-amylase: treS.
* L-Homoserine <=> O-Succinyl-L-homoserine. Succinyl-CoA + L-Homoserine <=> CoA + O-Succinyl-L-homoserine (R01777, EC 2.3.1.46). Catalysed by homoserine O-acetyltransferase/O-succinyltransferase: FTO74_01825, FTO74_17225.
* O-Succinyl-L-homoserine <=> Succinate + L-Cystathionine. O-Succinyl-L-homoserine + L-Cysteine <=> L-Cystathionine + Succinate (R03260, EC 2.5.1.48). Catalysed by cystathionine gamma-synthase: FTO74_13130.
* Succinate <=> Succinyl-CoA. ATP + Succinate + CoA <=> ADP + Orthophosphate + Succinyl-CoA (R00405, EC 6.2.1.5). Catalysed by succinyl-CoA synthetase alpha subunit: sucD (FTO74_17445); succinyl-CoA synthetase beta subunit: sucC (FTO74_17450).
* Succinate <=> Fumarate. Quinone + Succinate <=> Hydroquinone + Fumarate (R02164, EC 1.3.5.1). Catalysed by succinate dehydrogenase flavoprotein subunit: sdhA (FTO74_12275); succinate dehydrogenase iron-sulfur subunit: sdhB (FTO74_12280); succinate dehydrogenase cytochrome b subunit: FTO74_12270.
* L-Threonine <=> Glycine. L-Threonine <=> Glycine + Acetaldehyde (R00751, EC 4.1.2.48). Catalysed by threonine aldolase: FTO74_13290.
* L-Threonine <=> 2-Oxobutanoate. L-Threonine <=> 2-Oxobutanoate + Ammonia (R00996, EC 4.3.1.19). Catalysed by threonine dehydratase: FTO74_02915, FTO74_12895.
* Zeaxanthin <=> Zeaxanthin diglucoside. Zeaxanthin + 2 UDP-glucose <=> Zeaxanthin diglucoside + 2 UDP (R07574, EC 2.4.1.276). Catalysed by zeaxanthin glucosyltransferase: FTO74_17635.
* Penicillin <=> 6-Aminopenicillanate. Penicillin + H2O <=> Carboxylate + 6-Aminopenicillanate (R02170, EC 3.5.1.11). Catalysed by penicillin G amidase: FTO74_14475.
* Fe-coproporphyrin III <=> Coproporphyrin III. Fe-coproporphyrin III + 2 H+ <=> Coproporphyrin III + Fe2+ (R11329, EC 4.99.1.9). Catalysed by protoporphyrin/coproporphyrin ferrochelatase: FTO74_04340.
* Aminofructose 6-phosphate <=> Iminoerythrose 4-phosphate. Aminofructose 6-phosphate + D-Ribose 5-phosphate <=> Iminoerythrose 4-phosphate + Sedoheptulose 7-phosphate (R06590, EC 2.2.1.1). Catalysed by transketolase: FTO74_06295, FTO74_06300, FTO74_13190, tkt.
* AMP <=> ADP. ATP + AMP <=> 2 ADP (R00127, EC 2.7.4.3). Catalysed by adenylate kinase: FTO74_02540.
* IMP <=> 1-(5'-Phosphoribosyl)-5-formamido-4-imidazolecarboxamide. IMP + H2O <=> 1-(5'-Phosphoribosyl)-5-formamido-4-imidazolecarboxamide (R01127, EC 3.5.4.10). Catalysed by phosphoribosylaminoimidazolecarboxamide formyltransferase / IMP cyclohydrolase: purH (FTO74_05365).
* IMP <=> Xanthosine 5'-phosphate. IMP + NAD+ + H2O <=> Xanthosine 5'-phosphate + NADH + H+ (R01130, EC 1.1.1.205). Catalysed by IMP dehydrogenase: guaB (FTO74_02625).
* Xanthosine 5'-phosphate <=> Xanthine. Xanthosine 5'-phosphate + Diphosphate <=> Xanthine + 5-Phospho-alpha-D-ribose 1-diphosphate (R02142, EC 2.4.2.8). Catalysed by hypoxanthine phosphoribosyltransferase: hpt (FTO74_12465).
* Xanthosine <=> Xanthine. Xanthosine + Orthophosphate <=> Xanthine + alpha-D-Ribose 1-phosphate (R02297, EC 2.4.2.1). Catalysed by purine-nucleoside phosphorylase: FTO74_15470.
* L-Asparagine <=> L-Aspartate. L-Asparagine + H2O <=> L-Aspartate + Ammonia (R00485, EC 3.5.1.1). Catalysed by L-asparaginase: FTO74_03665, FTO74_03670; L-asparaginase / beta-aspartyl-peptidase: FTO74_18870.
* L-Asparagine <=> L-Aspartate. ATP + L-Aspartate + L-Glutamine + H2O <=> AMP + Diphosphate + L-Asparagine + L-Glutamate (R00578, EC 6.3.5.4). Catalysed by asparagine synthase (glutamine-hydrolysing): FTO74_04660.
* N-Acetylornithine <=> L-Ornithine. N-Acetylornithine + H2O <=> Acetate + L-Ornithine (R00669, EC 3.5.1.16). Catalysed by acetylornithine deacetylase: FTO74_09275.
* Ethanol <=> Acetaldehyde. Ethanol + NADP+ <=> Acetaldehyde + NADPH + H+ (R00746, EC 1.1.1.2). Catalysed by alcohol/geraniol dehydrogenase (NADP+): FTO74_10120; alcohol dehydrogenase (NADP+): FTO74_11690, FTO74_18070.
* 5-Phosphoribosylamine <=> 5-Phospho-alpha-D-ribose 1-diphosphate. 5-Phosphoribosylamine + Diphosphate + L-Glutamate <=> L-Glutamine + 5-Phospho-alpha-D-ribose 1-diphosphate + H2O (R01072, EC 2.4.2.14). Catalysed by amidophosphoribosyltransferase: FTO74_00870.
* L-Leucine <=> 4-Methyl-2-oxopentanoate. L-Leucine + 2-Oxoglutarate <=> 4-Methyl-2-oxopentanoate + L-Glutamate (R01090, EC 2.6.1.42). Catalysed by branched-chain amino acid aminotransferase: FTO74_01695.
* alpha-D-Glucose <=> beta-D-Glucose (R01602, EC 5.1.3.3). Catalysed by aldose 1-epimerase: FTO74_10165, FTO74_17430.
* beta-D-Glucose <=> beta-D-Glucose 6-phosphate. ATP + beta-D-Glucose <=> ADP + beta-D-Glucose 6-phosphate (R01600, EC 2.7.1.2). Catalysed by glucokinase: FTO74_03100, glk.
* Apo-[acyl-carrier protein] <=> Acyl-carrier protein. CoA + Apo-[acyl-carrier protein] <=> Adenosine 3',5'-bisphosphate + Acyl-carrier protein (R01625, EC 2.7.8.7). Catalysed by holo-[acyl-carrier protein] synthase: FTO74_12745.
* alpha-D-Glucose <=> alpha-D-Glucose 6-phosphate. ATP + alpha-D-Glucose <=> ADP + alpha-D-Glucose 6-phosphate (R01786, EC 2.7.1.2). Catalysed by glucokinase: FTO74_03100, glk.
* N-Acetylornithine <=> N-Acetyl-L-glutamate 5-semialdehyde. N-Acetylornithine + 2-Oxoglutarate <=> N-Acetyl-L-glutamate 5-semialdehyde + L-Glutamate (R02283, EC 2.6.1.11). Catalysed by acetylornithine/N-succinyldiaminopimelate aminotransferase: FTO74_06955.
* Prunasin <=> Mandelonitrile. Prunasin + H2O <=> Mandelonitrile + D-Glucose (R02558, EC 3.2.1.21). Catalysed by beta-glucosidase: FTO74_05635, FTO74_05640, FTO74_10545, FTO74_13060, FTO74_17520; beta-glucosidase: FTO74_02190.
* Prunasin <=> Amygdalin. Prunasin + D-Glucose <=> Amygdalin + H2O (R02985, EC 3.2.1.21). Catalysed by beta-glucosidase: FTO74_05635, FTO74_05640, FTO74_10545, FTO74_13060, FTO74_17520; beta-glucosidase: FTO74_02190.
* (S)-3-Hydroxybutanoyl-CoA <=> Crotonoyl-CoA. (S)-3-Hydroxybutanoyl-CoA <=> Crotonoyl-CoA + H2O (R03026, EC 4.2.1.150). Catalysed by short-chain-enoyl-CoA hydratase: FTO74_14670.
* 5-Phosphoribosylamine <=> 5'-Phosphoribosylglycinamide. ATP + 5-Phosphoribosylamine + Glycine <=> ADP + Orthophosphate + 5'-Phosphoribosylglycinamide (R04144, EC 6.3.4.13). Catalysed by phosphoribosylamine---glycine ligase: purD (FTO74_03135).
* 5'-Phosphoribosylglycinamide <=> 5'-Phosphoribosyl-N-formylglycinamide. 10-Formyltetrahydrofolate + 5'-Phosphoribosylglycinamide <=> Tetrahydrofolate + 5'-Phosphoribosyl-N-formylglycinamide (R04325, EC 2.1.2.2). Catalysed by phosphoribosylglycinamide formyltransferase 1: FTO74_01180.
* 5'-Phosphoribosyl-N-formylglycinamide <=> 2-(Formamido)-N1-(5'-phosphoribosyl)acetamidine. ATP + 5'-Phosphoribosyl-N-formylglycinamide + L-Glutamine + H2O <=> ADP + Orthophosphate + 2-(Formamido)-N1-(5'-phosphoribosyl)acetamidine + L-Glutamate (R04463, EC 6.3.5.3). Catalysed by phosphoribosylformylglycinamidine synthase subunit PurS: purS (FTO74_04355); phosphoribosylformylglycinamidine synthase subunit PurQ / glutaminase: purQ; phosphoribosylformylglycinamidine synthase subunit PurL: purL (FTO74_00865).
* 2-(Formamido)-N1-(5'-phosphoribosyl)acetamidine <=> Aminoimidazole ribotide. ATP + 2-(Formamido)-N1-(5'-phosphoribosyl)acetamidine <=> ADP + Orthophosphate + Aminoimidazole ribotide (R04208, EC 6.3.3.1). Catalysed by phosphoribosylformylglycinamidine cyclo-ligase: FTO74_01175.
* Aminoimidazole ribotide <=> 5-Carboxyamino-1-(5-phospho-D-ribosyl)imidazole. ATP + Aminoimidazole ribotide + HCO3- <=> ADP + Orthophosphate + 5-Carboxyamino-1-(5-phospho-D-ribosyl)imidazole (R07404, EC 6.3.4.18). Catalysed by 5-(carboxyamino)imidazole ribonucleotide synthase: purK (FTO74_00075).
* 5-Carboxyamino-1-(5-phospho-D-ribosyl)imidazole <=> 1-(5-Phospho-D-ribosyl)-5-amino-4-imidazolecarboxylate (R07405, EC 5.4.99.18). Catalysed by 5-(carboxyamino)imidazole ribonucleotide mutase: purE (FTO74_00080).
* 1-(5-Phospho-D-ribosyl)-5-amino-4-imidazolecarboxylate <=> 1-(5'-Phosphoribosyl)-5-amino-4-(N-succinocarboxamide)-imidazole. ATP + 1-(5-Phospho-D-ribosyl)-5-amino-4-imidazolecarboxylate + L-Aspartate <=> ADP + Orthophosphate + 1-(5'-Phosphoribosyl)-5-amino-4-(N-succinocarboxamide)-imidazole (R04591, EC 6.3.2.6). Catalysed by phosphoribosylaminoimidazole-succinocarboxamide synthase: FTO74_05895.
* 1-(5'-Phosphoribosyl)-5-amino-4-(N-succinocarboxamide)-imidazole <=> 1-(5'-Phosphoribosyl)-5-amino-4-imidazolecarboxamide. 1-(5'-Phosphoribosyl)-5-amino-4-(N-succinocarboxamide)-imidazole <=> Fumarate + 1-(5'-Phosphoribosyl)-5-amino-4-imidazolecarboxamide (R04559, EC 4.3.2.2). Catalysed by adenylosuccinate lyase: FTO74_12390.
* 1-(5'-Phosphoribosyl)-5-amino-4-imidazolecarboxamide <=> 1-(5'-Phosphoribosyl)-5-formamido-4-imidazolecarboxamide. 10-Formyltetrahydrofolate + 1-(5'-Phosphoribosyl)-5-amino-4-imidazolecarboxamide <=> Tetrahydrofolate + 1-(5'-Phosphoribosyl)-5-formamido-4-imidazolecarboxamide (R04560, EC 2.1.2.3). Catalysed by phosphoribosylaminoimidazolecarboxamide formyltransferase / IMP cyclohydrolase: purH.
* 2-Octaprenyl-6-methoxy-1,4-benzoquinone <=> 2-Octaprenyl-3-methyl-6-methoxy-1,4-benzoquinone. 2-Octaprenyl-6-methoxy-1,4-benzoquinone + S-Adenosyl-L-methionine <=> 2-Octaprenyl-3-methyl-6-methoxy-1,4-benzoquinone + S-Adenosyl-L-homocysteine (R04990). Catalysed by demethylmenaquinone methyltransferase / 2-methoxy-6-polyprenyl-1,4-benzoquinol methylase: FTO74_17060.
* Ethanol <=> Acetaldehyde. Ethanol + 2 Ferricytochrome c <=> 2 Ferrocytochrome c + Acetaldehyde + 2 H+ (R05198, EC 1.1.2.8). Catalysed by alcohol dehydrogenase (cytochrome c): FTO74_07605, FTO74_09065, FTO74_09170, FTO74_15310.
* Diplopterol <=> Squalene. Squalene + H2O <=> Diplopterol (R07323, EC 4.2.1.129). Catalysed by squalene-hopene/tetraprenyl-beta-curcumene cyclase: shc (FTO74_09370).
* dTDP-6-deoxy-beta-L-talose <=> dTDP-L-rhamnose (R10279, EC 5.1.3.25). Catalysed by dTDP-L-rhamnose 4-epimerase: FTO74_13835.
* UDP-glucose <=> D-Glucose 1-phosphate. UTP + D-Glucose 1-phosphate <=> Diphosphate + UDP-glucose (R00289, EC 2.7.7.9). Catalysed by UTP--glucose-1-phosphate uridylyltransferase: galU (FTO74_03465).
* D-Fructose <=> D-Fructose 6-phosphate. ATP + D-Fructose <=> ADP + D-Fructose 6-phosphate (R00760, EC 2.7.1.4). Catalysed by fructokinase: FTO74_17405.
* Sucrose <=> D-Fructose. Sucrose + H2O <=> D-Fructose + D-Glucose (R00801, EC 3.2.1.20). Catalysed by alpha-glucosidase: FTO74_03530, FTO74_03905, FTO74_09615, FTO74_15935.
* UDP-glucose <=> alpha,alpha'-Trehalose 6-phosphate. UDP-glucose + alpha-D-Glucose 6-phosphate <=> UDP + alpha,alpha'-Trehalose 6-phosphate (R02737, EC 2.4.1.15). Catalysed by trehalose 6-phosphate synthase/phosphatase: FTO74_18535.
* alpha,alpha'-Trehalose 6-phosphate <=> alpha,alpha-Trehalose. alpha,alpha'-Trehalose 6-phosphate + H2O <=> alpha,alpha-Trehalose + Orthophosphate (R02778, EC 3.1.3.12). Catalysed by trehalose 6-phosphate phosphatase: otsB (FTO74_18540); trehalose 6-phosphate synthase/phosphatase: FTO74_18535.
* (S)-3-Methyl-2-oxopentanoic acid + Enzyme N6-(lipoyl)lysine <=> [Dihydrolipoyllysine-residue (2-methylpropanoyl)transferase] S-(2-methylbutanoyl)dihydrolipoyllysine + CO2 (R04225, EC 1.2.4.4). Catalysed by 2-oxoisovalerate dehydrogenase E1 component: FTO74_11325.
* Prephytoene diphosphate <=> all-trans-Phytoene + Diphosphate (R07270, EC 2.5.1.32). Catalysed by 15-cis-phytoene synthase: FTO74_12130.
* Enzyme N6-(dihydrolipoyl)lysine + NAD+ <=> Enzyme N6-(lipoyl)lysine + NADH + H+ (R07618, EC 1.8.1.4). Catalysed by dihydrolipoyl dehydrogenase: lpdA.

Other genes on the map:
* plsX (FTO74_02935): phosphate acyltransferase PlsX [K03621; EC 2.3.1.274]
* FTO74_12315: carbon-nitrogen hydrolase [K12251; EC 3.5.1.53]

Modules complete in this genome:
* Valine/isoleucine biosynthesis, pyruvate => valine / 2-oxobutanoate => isoleucine (M00019)
* Shikimate pathway, phosphoenolpyruvate + erythrose-4P => chorismate (M00022)
* Threonine biosynthesis, aspartate => homoserine => threonine (M00018)
* Leucine biosynthesis, 2-oxoisovalerate => 2-oxoisocaproate (M00432)
* dTDP-L-Rha biosynthesis, Glc-1P => dTDP-L-Rha (M00793)

Related pathways:
* Glycolysis / Gluconeogenesis; Citrate cycle (TCA cycle); Pentose phosphate pathway; Ascorbate and aldarate metabolism; Mycolic acid biosynthesis; Ubiquinone and other terpenoid-quinone biosynthesis; Arginine biosynthesis; Purine metabolism; Alanine, aspartate and glutamate metabolism; Glycine, serine and threonine metabolism; Monobactam biosynthesis; Cysteine and methionine metabolism; Valine, leucine and isoleucine degradation; Valine, leucine and isoleucine biosynthesis; Lysine biosynthesis; Histidine metabolism; Tryptophan metabolism; Phenylalanine, tyrosine and tryptophan biosynthesis; Novobiocin biosynthesis; Phenazine biosynthesis; Cyanoamino acid metabolism; Starch and sucrose metabolism; Streptomycin biosynthesis; Polyketide sugar unit biosynthesis; Acarbose and validamycin biosynthesis; Glycerolipid metabolism; Glycerophospholipid metabolism; alpha-Linolenic acid metabolism; Glyoxylate and dicarboxylate metabolism; Butanoate metabolism; Riboflavin metabolism; Pantothenate and CoA biosynthesis; Porphyrin metabolism; Terpenoid backbone biosynthesis; Carotenoid biosynthesis; Sesquiterpenoid and triterpenoid biosynthesis; Biosynthesis of various plant secondary metabolites
